Phenylalanine, tyrosine and tryptophan biosynthesis in Bacteroides fragilis YCH46
Subsystem of 295405.11 (emmamglass/PATHGENN), a genome-scale metabolic model of Bacteroides fragilis YCH46. It holds 18 reactions and 21 genes.
The model file names no subsystems; reactions are grouped by the subsystem or pathway that their identifiers have in BiGG, VMH, KEGG or MetaCyc, so a group may be only a fragment of its pathway.
The model names genes by KEGG entries, such as bfr:BF0235. These are probably homologs, not this organism's own genes.

1. ATP:shikimate 3-phosphotransferase, EC 2.7.1.71
   Shikimate + ATP ⇌ 3-phosphoshikimate + ADP + H+  (cytosol)
   Genes: bfr:BF0235

2. 3-Phosphoshikimate 1-Carboxyvinyltransferase, EC 2.5.1.19
   Phosphoenolpyruvate + 3-phosphoshikimate → Phosphate + 5-O--1-Carboxyvinyl-3-phosphoshikimate  (cytosol)
   Genes: bfr:BF0737 or elt:FGE20_03965

3. Chorismate Synthase, EC 4.2.3.5
   5-O--1-Carboxyvinyl-3-phosphoshikimate → Phosphate + Chorismate  (cytosol)
   Genes: bfr:BF3792

4. ANS, EC 4.1.3.27
   L-Glutamine + Chorismate → Pyruvate + L-Glutamate + H+ + Anthranilate  (cytosol)
   Genes: bfr:BF2651 or bfr:BF2652

5. ANPRT, EC 2.4.2.18
   Anthranilate + PRPP → N-5-phosphoribosyl-anthranilate + PPi + H+  (cytosol)
   Genes: daa:AKL17_1428 or bfr:BF2653

6. Pra Isomerase, EC 5.3.1.24
   N-5-phosphoribosyl-anthranilate ⇌ 1-(2-carboxyphenylamino)-1-deoxyribulose 5-phosphate  (cytosol)
   Genes: bfr:BF2655

7. 1-(2-Carboxyphenylamino)-1-deoxy-D-ribulose-5-phosphate, EC 4.1.1.48
   1-(2-carboxyphenylamino)-1-deoxyribulose 5-phosphate + H+ → H2O + CO2 + Indoleglycerol phosphate  (cytosol)
   Genes: bfr:BF2654

8. (1S,2R)-1-C-(Indol-3-Yl)Glycerol 3-Phosphate D-Glyceraldehyde-3-Phosphate-Lyase, EC 4.1.2.8, 4.2.1.20
   Indoleglycerol phosphate ⇌ Glyceraldehyde3-phosphate + indol  (cytosol)
   Genes: bfr:BF2656 or bfr:BF2650 or bfr:BF1242

9. L-Serine hydro-lyase (adding indoleglycerol-phosphate), EC 4.2.1.122, 4.2.1.20
   L-Serine + indol → L-Tryptophan + H2O  (cytosol)
   Genes: bfr:BF2656 or bfr:BF2650 or bfr:BF1242

10. Chorismate Pyruvate-Lyase (Amino-Accepting; Anthranilate-Forming), EC 4.1.3.27
   NH3 + Chorismate → H2O + Pyruvate + H+ + Anthranilate  (cytosol)
   Genes: bfr:BF2651 or bfr:BF2652

11. Chorismate Mutase, EC 5.4.99.5
   Chorismate → Prephenate  (cytosol)
   Genes: bfr:BF3944

12. Prephenate Dehydrogenase, EC 1.3.1.12
   Prephenate + NAD → NADH + p-hydroxyphenylpyruvate + CO2  (cytosol)
   Genes: pfus:ADJ77_03710

13. Prephenate Dehydratase, EC 4.2.1.51, 4.2.1.91
   H+ + Prephenate → Phenylpyruvate + H2O + CO2  (cytosol)
   Genes: rdp:RD2015_2469 or bfr:BF3942

14. Shikimate 5-Dehydrogenase, EC 1.1.1.25, 1.1.1.282
   NADP + Shikimate ⇌ 3-Dehydroshikimate + NADPH + H+  (cytosol)
   Genes: bfr:BF0916 or ptp:RCA23_c30470

15. 3-DEHYDROQUINATE-DEHYDRATASE-RXN, EC 4.2.1.10
   5-Dehydroquinate ⇌ H2O + 3-Dehydroshikimate  (cytosol)
   Genes: bfr:BF4483

16. L-Arogenate hydro-lyase (decarboxylating), EC 4.2.1.51, 4.2.1.91
   Pretyrosine + H+ → L-Phenylalanine + H2O + CO2  (cytosol)
   Genes: rdp:RD2015_2469 or bfr:BF3942

17. Phosphoenolpyruvate:D-Erythrose-4-Phosphate C-(1-Carboxyvinyl)Transferase (Phosphate Hydrolysing, 2-Carboxy-2-Oxoethyl-Forming), EC 2.5.1.54, 4.1.2.15
   H2O + Phosphoenolpyruvate + D-Erythrose4-phosphate → DAHP + Phosphate  (cytosol)

18. 3-Dehydroquinate-Synthase-Rxn.D, EC 4.2.3.4
   DAHP → 5-Dehydroquinate + Phosphate  (cytosol)
   Genes: bfr:BF0743

Genes: pfus:ADJ77_03710, bfr:BF0235, bfr:BF2656, bfr:BF2650, bfr:BF1242, bfr:BF2654, bfr:BF0743, bfr:BF3792, bfr:BF0916, ptp:RCA23_c30470, daa:AKL17_1428, bfr:BF2653, bfr:BF2655, rdp:RD2015_2469, bfr:BF3942, bfr:BF0737, elt:FGE20_03965, bfr:BF2651, bfr:BF2652, bfr:BF3944, bfr:BF4483